One subsystem of SRR9206145.asm1 (Gibbons-Lab/2021_microbiome_course_data), a genome-scale metabolic model of an organism or community that the file does not name: 36 reactions and 15 genes.
The model file names no subsystems; reactions are grouped by the subsystem or pathway that their identifiers have in BiGG, VMH, KEGG or MetaCyc, so a group may be only a fragment of its pathway.

- Acetyl-CoA + ATP + Bicarbonate → ADP + H+ + Malonyl CoA + Phosphate in the cytosol. Acetyl-CoA carboxylase (EC 6.4.1.2), encoded by k141_104_104 or k141_157_23 or k141_157_24 or k141_89_60 or k141_89_61 or (k141_157_23 and k141_157_24) or (k141_157_23 and k141_157_25) or (k141_157_23 and k141_218_29) or (k141_157_23 and k141_89_62) or (k141_157_24 and k141_89_61) or (k141_157_23 and k141_157_25 and k141_218_29).
- Acyl carrier protein + Malonyl CoA ⇌ CoA + Malonyl-[acyl-carrier protein] in the cytosol. Malonyl-CoA-ACP transacylase (EC 2.3.1.-, 2.3.1.0, 2.3.1.39, 2.3.1.85, 2.3.1.86), encoded by k141_213_95 or (k141_213_95 and k141_219_60).
- FAD + Hexanoyl-CoA (n-C6:0CoA) ⇌ FADH2 + Trans-Hex-2-enoyl-CoA in the cytosol. Acyl-CoA dehydrogenase (hexanoyl-CoA) (EC 1.3.99.3), encoded by k141_79_56.
- (S)-3-Hydroxyhexanoyl-CoA ⇌ H2O + Trans-Hex-2-enoyl-CoA in the cytosol. 3-hydroxyacyl-CoA dehydratase (3-hydroxyhexanoyl-CoA) (EC 4.2.1.17, 4.2.1.74), encoded by k141_205_22.
- FAD + Octanoyl-CoA (n-C8:0CoA) ⇌ FADH2 + Trans-Oct-2-enoyl-CoA in the cytosol. Acyl-CoA dehydrogenase (octanoyl-CoA) (EC 1.3.3.6, 1.3.8.7, 1.3.8.8, 1.3.99.-, 1.3.99.3), encoded by k141_79_56.
- (S)-3-Hydroxyoctanoyl-CoA ⇌ H2O + Trans-Oct-2-enoyl-CoA in the cytosol. 3-hydroxyacyl-CoA dehydratase (3-hydroxyoctanoyl-CoA) (EC 4.2.1.17, 4.2.1.74), encoded by k141_205_22.
- Decanoyl-CoA (n-C10:0CoA) + FAD ⇌ Trans-Dec-2-enoyl-CoA + FADH2 in the cytosol. Acyl-CoA dehydrogenase (decanoyl-CoA) (EC 1.3.99.3), encoded by k141_79_56.
- (S)-3-Hydroxydecanoyl-CoA ⇌ Trans-Dec-2-enoyl-CoA + H2O in the cytosol. 3-hydroxyacyl-CoA dehydratase (3-hydroxydecanoyl-CoA) (EC 4.2.1.17, 4.2.1.74), encoded by k141_205_22.
- Dodecanoyl-CoA (n-C12:0CoA) + FAD ⇌ Trans-Dodec-2-enoyl-CoA + FADH2 in the cytosol. Acyl-CoA dehydrogenase (dodecanoyl-CoA) (EC 1.3.3.6, 1.3.8.7, 1.3.8.8, 1.3.99.-, 1.3.99.3), encoded by k141_79_56.
- (S)-3-Hydroxydodecanoyl-CoA ⇌ Trans-Dodec-2-enoyl-CoA + H2O in the cytosol. 3-hydroxyacyl-CoA dehydratase (3-hydroxydodecanoyl-CoA) (EC 4.2.1.17, 4.2.1.74), encoded by k141_205_22.
- FAD + Tetradecanoyl-CoA (n-C14:0CoA) ⇌ FADH2 + Trans-Tetradec-2-enoyl-CoA in the cytosol. Acyl-CoA dehydrogenase (tetradecanoyl-CoA) (EC 1.3.3.6, 1.3.8.7, 1.3.8.8, 1.3.8.9, 1.3.99.-, 1.3.99.3), encoded by k141_79_56.
- Tetradecenoyl-CoA (n-C14:1CoA) ⇌ Trans-Tetradec-2-enoyl-CoA in the cytosol. 3-cis-2-trans-enoyl-CoA isomerase (EC 5.3.3.8), encoded by k141_205_22.
- (S)-3-Hydroxytetradecanoyl-CoA ⇌ H2O + Trans-Tetradec-2-enoyl-CoA in the cytosol. 3-hydroxyacyl-CoA dehydratase (3-hydroxytetradecanoyl-CoA) (EC 4.2.1.17, 4.2.1.74), encoded by k141_205_22.
- FAD + Palmitoyl-CoA (n-C16:0CoA) ⇌ FADH2 + Trans-Hexadec-2-enoyl-CoA in the cytosol. Acyl-CoA dehydrogenase (hexadecanoyl-CoA) (EC 1.3.3.6, 1.3.8.7, 1.3.8.8, 1.3.8.9, 1.3.99.-, 1.3.99.3), encoded by k141_79_56.
- Hexadecenoyl-CoA (n-C16:1CoA) ⇌ Trans-Hexadec-2-enoyl-CoA in the cytosol. 3-cis-2-trans-enoyl-CoA isomerase (EC 5.3.3.8), encoded by k141_205_22.
- (S)-3-Hydroxyhexadecanoyl-CoA ⇌ H2O + Trans-Hexadec-2-enoyl-CoA in the cytosol. 3-hydroxyacyl-CoA dehydratase (3-hydroxyhexadecanoyl-CoA) (EC 4.2.1.17, 4.2.1.74), encoded by k141_205_22.
- FAD + Stearoyl-CoA (n-C18:0CoA) ⇌ FADH2 + Trans-Octadec-2-enoyl-CoA in the cytosol. Acyl-CoA dehydrogenase (octadecanoyl-CoA), encoded by k141_79_56.
- Octadecenoyl-CoA (n-C18:1CoA) ⇌ Trans-Octadec-2-enoyl-CoA in the cytosol. 3-cis-2-trans-enoyl-CoA isomerase (EC 5.3.3.8), encoded by k141_205_22.
- (S)-3-Hydroxyoctadecanoyl-CoA ⇌ H2O + Trans-Octadec-2-enoyl-CoA in the cytosol. 3-hydroxyacyl-CoA dehydratase (3-hydroxyoctadecanoyl-CoA) (EC 4.2.1.134, 4.2.1.17), encoded by k141_205_22.
- (S)-3-Hydroxybutanoyl-CoA ⇌ Crotonoyl-CoA + H2O in the cytosol. 3-hydroxyacyl-CoA dehydratase (3-hydroxybutanoyl-CoA) (EC 4.2.1.150, 4.2.1.17, 4.2.1.55), encoded by k141_205_22.
- Crotonoyl-CoA + FADH2 → Butanoyl-CoA + FAD in the cytosol. Acyl-CoA dehydrogenase (butanoyl-CoA), encoded by k141_79_56 or k141_79_57 or k141_79_58.
- Acetyl-CoA + Butanoyl-CoA ⇌ 3-Oxohexanoyl-CoA + CoA in the cytosol. Acetyl-CoA C-acyltransferase (butanoyl-CoA) (r) (EC 2.3.1.16, 2.3.1.9), no gene assigned.
- Butanoyl-CoA + FAD → Crotonoyl-CoA + FADH2 in the cytosol. Acyl-CoA dehydrogenase (butanoyl-CoA) (EC 1.3.3.6, 1.3.8.1, 1.3.8.7, 1.3.99.-, 1.3.99.3), encoded by k141_79_56.
- (S)-3-Hydroxybutanoyl-CoA + NAD+ → Acetoacetyl-CoA + H+ + NADH in the cytosol. 3-hydroxyacyl-CoA dehydrogenase (acetoacetyl-CoA) (EC 1.1.1.35), encoded by k141_76_67.
- (S)-3-Hydroxyhexanoyl-CoA + NAD+ → 3-Oxohexanoyl-CoA + H+ + NADH in the cytosol. 3-hydroxyacyl-CoA dehydrogenase (3-oxohexanoyl-CoA) (EC 1.1.1.211, 1.1.1.35), encoded by k141_76_67.
- (S)-3-Hydroxyoctanoyl-CoA + NAD+ → 3-Oxooctanoyl-CoA + H+ + NADH in the cytosol. 3-hydroxyacyl-CoA dehydrogenase (3-oxooctanoyl-CoA) (EC 1.1.1.211, 1.1.1.35), encoded by k141_76_67.
- (S)-3-Hydroxydecanoyl-CoA + NAD+ → 3-Oxodecanoyl-CoA + H+ + NADH in the cytosol. 3-hydroxyacyl-CoA dehydrogenase (3-oxodecanoyl-CoA) (EC 1.1.1.211, 1.1.1.35), encoded by k141_76_67.
- (S)-3-Hydroxydodecanoyl-CoA + NAD+ → 3-Oxododecanoyl-CoA + H+ + NADH in the cytosol. 3-hydroxyacyl-CoA dehydrogenase (3-oxododecanoyl-CoA) (EC 1.1.1.211, 1.1.1.35), encoded by k141_76_67.
- (S)-3-Hydroxytetradecanoyl-CoA + NAD+ → 3-Oxotetradecanoyl-CoA + H+ + NADH in the cytosol. 3-hydroxyacyl-CoA dehydrogenase (3-oxotetradecanoyl-CoA) (EC 1.1.1.211, 1.1.1.35), encoded by k141_76_67.
- Acetyl-CoA + Propanoyl-CoA ⇌ 3-Ocopentanoyl-CoA + CoA in the cytosol. Acetyl-CoA C-acyltransferase (3-oxovaleryl-CoA), no gene assigned.
- 3-Ocopentanoyl-CoA + H+ + NADH ⇌ 3-Hydroxypentoyl-CoA + NAD+ in the cytosol. 3-hydroxyacyl-CoA dehydrogenase (3-hydroxyacyl-CoA dehydrogenase (3-oxovaleryl-CoA)), encoded by k141_76_67.
- 3-Hydroxypentoyl-CoA ⇌ H2O + Pent-2-enoyl-CoA in the cytosol. 3-hydroxyacyl-CoA dehydratase (3-hydroxypentanoyl-CoA), encoded by k141_205_22.
- 3-Oxohexadecanoyl-CoA + H+ + NADH ⇌ (S)-3-Hydroxyhexadecanoyl-CoA + NAD+ in the cytosol. 3-hydroxyacyl-CoA dehydrogenase (3-oxohexadecanoyl-CoA) (EC 1.1.1.211, 1.1.1.35), no gene assigned.
- (S)-3-Hydroxyhexadecanoyl-CoA + NAD+ → 3-Oxohexadecanoyl-CoA + H+ + NADH in the cytosol. 3-hydroxyacyl-CoA dehydrogenase (3-oxohexadecanoyl-CoA) (EC 1.1.1.211, 1.1.1.35), encoded by k141_76_67.
- 3-Oxooctadecanoyl-CoA + H+ + NADH ⇌ (S)-3-Hydroxyoctadecanoyl-CoA + NAD+ in the cytosol. 3-hydroxyacyl-CoA dehydrogenase (3-oxooctadecanoyl-CoA), peroxisomal (EC 1.1.1.35), no gene assigned.
- (S)-3-Hydroxyoctadecanoyl-CoA + NAD+ → 3-Oxooctadecanoyl-CoA + H+ + NADH in the cytosol. 3-hydroxyacyl-CoA dehydrogenase (3-oxooctadecanoyl-CoA) (EC 1.1.1.35), encoded by k141_205_22.

Subsystem: Membrane Lipid Metabolism